Cardiolipin Biosynthesis CL(18:1(9Z)/18:1(11Z)/22:5(7Z,10Z,13Z,16Z,19Z)/22:6(4Z,7Z,10Z,13Z,16Z,19Z)) (SMP0029030, PW029907)

Organism: Homo sapiens
Category: Metabolic

Description
Cardiolipin (CL) is an important component of the inner mitochondrial membrane where it constitutes about 20% of the total lipid composition. It is essential for the optimal function of numerous enzymes that are involved in mitochondrial energy metabolism. (Wikipedia) Cardiolipin biosynthesis occurs mainly in the mitochondria, but there also exists an alternative synthesis route for CDP-diacylglycerol that takes place in the endoplasmic reticulum. This second route may supplement this pathway. All membrane-localized enzymes are coloured dark green in the image. First, dihydroxyacetone phosphate (or glycerone phosphate) from glycolysis is used by the cytosolic enzyme glycerol-3-phosphate dehydrogenase [NAD(+)] to synthesize sn-glycerol 3-phosphate. Second, the mitochondrial outer membrane enzyme glycerol-3-phosphate acyltransferase esterifies an acyl-group to the sn-1 position of sn-glycerol 3-phosphate to form 1-acyl-sn-glycerol 3-phosphate (lysophosphatidic acid or LPA). Third, the enzyme 1-acyl-sn-glycerol-3-phosphate acyltransferase converts LPA into phosphatidic acid (PA or 1,2-diacyl-sn-glycerol 3-phosphate) by esterifying an acyl-group to the sn-2 position of the glycerol backbone. PA is then transferred to the inner mitochondrial membrane to continue cardiolipin synthesis. Fourth, magnesium-dependent phosphatidate cytidylyltransferase catalyzes the conversion of PA into CDP-diacylglycerol. Fifth, CDP-diacylglycerol--glycerol-3-phosphate 3-phosphatidyltransferase synthesizes phosphatidylglycerophosphate (PGP). Sixth, phosphatidylglycerophosphatase and protein-tyrosine phosphatase dephosphorylates PGP to form phosphatidylglycerol (PG). Last, cardiolipin synthase catalyzes the synthesis of cardiolipin by transferring a phosphatidyl group from a second CDP-diacylglycerol to PG. It requires a divalent metal cation cofactor.

Proteins
Phosphatidate cytidylyltransferase 2 (CDS2, O95674); Cardiolipin synthase (CRLS1, Q9UJA2); CDP-diacylglycerol--glycerol-3-phosphate 3-phosphatidyltransferase, mitochondrial (PGS1, Q32NB8); Glycerol-3-phosphate acyltransferase 1, mitochondrial (GPAM, Q9HCL2); Glycerol-3-phosphate dehydrogenase [NAD(+)], cytoplasmic (GPD1, P21695); Phosphatidylglycerophosphatase and protein-tyrosine phosphatase 1 (PTPMT1, Q8WUK0); 1-acyl-sn-glycerol-3-phosphate acyltransferase epsilon (AGPAT5, Q9NUQ2)

Metabolites
CDP-DG(18:1(9Z)/18:1(11Z)); CDP-DG(22:5(7Z,10Z,13Z,16Z,19Z)/22:6(4Z,7Z,10Z,13Z,16Z,19Z)); CL(18:1(9Z)/18:1(11Z)/22:5(7Z,10Z,13Z,16Z,19Z)/22:6(4Z,7Z,10Z,13Z,16Z,19Z)); Coenzyme A; Cytidine monophosphate; Cytidine triphosphate; Dihydroxyacetone phosphate; Glycerol 3-phosphate; Hydrogen Ion; LPA(18:1(9Z)/0:0); NAD; NADH; Oleoyl-CoA; PA(18:1(9Z)/18:1(11Z)); PG(18:1(9Z)/18:1(11Z)); PGP(18:1(9Z)/18:1(11Z)); Phosphate; Pyrophosphate; Water; cis-Vaccenoyl-CoA

Reactions
1. NADH + Dihydroxyacetone phosphate + Hydrogen Ion => NAD + Glycerol 3-phosphate; catalysed by Glycerol-3-phosphate dehydrogenase [NAD(+)], cytoplasmic (GPD1)
2. Oleoyl-CoA + Glycerol 3-phosphate => Coenzyme A + LPA(18:1(9Z)/0:0); catalysed by Glycerol-3-phosphate acyltransferase 1, mitochondrial (GPAM)
3. LPA(18:1(9Z)/0:0) + cis-Vaccenoyl-CoA => Coenzyme A + PA(18:1(9Z)/18:1(11Z)); catalysed by 1-acyl-sn-glycerol-3-phosphate acyltransferase epsilon (AGPAT5)
4. Cytidine triphosphate + PA(18:1(9Z)/18:1(11Z)) => CDP-DG(18:1(9Z)/18:1(11Z)) + Pyrophosphate; catalysed by Phosphatidate cytidylyltransferase 2 (CDS2); EC 2.7.7.41
5. CDP-DG(18:1(9Z)/18:1(11Z)) + Glycerol 3-phosphate => Cytidine monophosphate + PGP(18:1(9Z)/18:1(11Z)); catalysed by CDP-diacylglycerol--glycerol-3-phosphate 3-phosphatidyltransferase, mitochondrial (PGS1); EC 2.7.8.5
6. Water + PGP(18:1(9Z)/18:1(11Z)) => PG(18:1(9Z)/18:1(11Z)) + Phosphate; catalysed by Phosphatidylglycerophosphatase and protein-tyrosine phosphatase 1 (PTPMT1)
7. PG(18:1(9Z)/18:1(11Z)) + CDP-DG(22:5(7Z,10Z,13Z,16Z,19Z)/22:6(4Z,7Z,10Z,13Z,16Z,19Z)) => Cytidine monophosphate + CL(18:1(9Z)/18:1(11Z)/22:5(7Z,10Z,13Z,16Z,19Z)/22:6(4Z,7Z,10Z,13Z,16Z,19Z)); catalysed by Cardiolipin synthase (CRLS1)

Linked pathways
Glycolysis via Dihydroxyacetone phosphate

References
PMID 16678169, PMID 21173190, PMID 22409430, PMID 18238778, PMID 16460752, PMID 24549054, PMID 7772607, PMID 14702039, PMID 17974005